gallate degradation III (anaerobic) in Eubacterium limosum
Subsystem of Generated by homology with MetaCyc database (JunGeng/Microbiota-D3), a genome-scale metabolic model of Eubacterium limosum. It holds 4 reactions and 10 genes.

1. acetate kinase, EC 2.7.2.1
   acetate + ATP <-> acetyl phosphate + ADP  (system)
   Genes: B2M23_RS13280 [WP_038350761.1] or B2M23_RS14445 [WP_038354231.1]

2. phosphate acetyltransferase;phosphotransacetylase, EC 2.3.1.8
   acetyl-CoA + phosphate <-> acetyl phosphate + coenzyme A  (system)
   Genes: WP_038352560.1 or pduL [WP_038352709.1]

3. butyryl-CoA dehydrogenase;butanoyl-CoA dehydrogenase, EC 1.3.8.1
   butanoyl-CoA + ETF-Oxidized + H+ <-> crotonyl-CoA + ETF-Reduced  (system)
   Genes: B2M23_RS01175 [WP_013378878.1] or B2M23_RS07580 [WP_038353017.1] or WP_081571093.1 or B2M23_RS14810 [WP_081571245.1]
   Evidence: PMID 13130521, 13319294, 13130522, 7601336

4. crotonyl-CoA hydratase;(S)-3-hydroxybutanoyl-CoA hydratase;crotonase;(S)-3-hydroxybutanoyl-CoA hydro-lyase (crotonoyl-CoA-forming);3-hydroxybutyryl-CoA dehydratase, EC 4.2.1.150
   (S)-3-hydroxybutanoyl-CoA <-> crotonyl-CoA + H2O  (system)
   Genes: B2M23_RS01185 [WP_038350952.1] or B2M23_RS07570 [WP_038353019.1]

Genes: B2M23_RS13280, B2M23_RS14445, B2M23_RS01175, B2M23_RS07580, WP_081571093.1, B2M23_RS14810, B2M23_RS01185, B2M23_RS07570, WP_038352560.1, pduL